One subsystem of KBase model GCF_000833105.2, a genome-scale metabolic model of Clostridium beijerinckii: 16 reactions and 33 genes.
The model file names no subsystems; reactions are grouped by the subsystem or pathway that their identifiers have in BiGG, VMH, KEGG or MetaCyc, so a group may be only a fragment of its pathway.

1. ATP:D-ribulose 5-phosphotransferase, EC 2.7.1.16, 2.7.1.47
   ATP + D-Ribulose <-> ADP + H+ + D-Ribulose5-phosphate  (cytosol)
   Genes: LF65_RS24300 and LF65_RS17380
   KEGG R01526

2. L-Arabinose aldose-ketose-isomerase, EC 5.3.1.4
   L-Arabinose <-> L-Ribulose  (cytosol)
   Genes: LF65_RS24325
   KEGG R01761

3. ATP:L-ribulose 5-phosphotransferase, EC 2.7.1.16
   ATP + L-Ribulose <-> ADP + H+ + L-ribulose-5-phosphate  (cytosol)
   Genes: LF65_RS24300 and LF65_RS17380
   KEGG R02439

4. L-ribulose-5-phosphate 4-epimerase, EC 5.1.3.4
   L-ribulose-5-phosphate <-> D-Xylulose5-phosphate  (cytosol)
   Genes: LF65_RS03010 and LF65_RS24315
   KEGG R05850

5. ATP:D-xylulose 5-phosphotransferase, EC 2.7.1.17
   ATP + D-Lyxulose <-> ADP + H+ + D-Xylulose5-phosphate  (cytosol)
   Genes: LF65_RS07980 and LF65_RS15190 and LF65_RS20305
   KEGG R01639

6. D-xylose aldose-ketose-isomerase, EC 5.3.1.5
   Xylose <-> D-Lyxulose  (cytosol)
   Genes: LF65_RS07950 and LF65_RS15195
   KEGG R01432

7. UTP:alpha-D-glucose-1-phosphate uridylyltransferase, EC 2.7.7.9
   UTP + Glucose-1-phosphate <-> PPi + UDP-glucose  (cytosol)
   Genes: LF65_RS09175 and LF65_RS05685 and LF65_RS05940 and LF65_RS25170
   KEGG R00289

8. 3-Dehydro-L-gulonate:NADP+ 2-oxidoreductase, EC 1.1.1.130
   NADP + 3-Dehydro-L-gulonate <-> NADPH + H+ + 2,3-Dioxo-L-gulonate  (cytosol)
   Genes: LF65_RS19010
   KEGG R02639

9. 3-Dehydro-L-gulonate:NAD+ 2-oxidoreductase, EC 1.1.1.130
   NAD + 3-Dehydro-L-gulonate <-> NADH + H+ + 2,3-Dioxo-L-gulonate  (cytosol)
   Genes: LF65_RS19010
   KEGG R02637

10. D-Galacturonate aldose-ketose-isomerase, EC 5.3.1.12
   D-Galacturonate <-> D-Tagaturonate  (cytosol)
   Genes: LF65_RS25370 and LF65_RS22415 and LF65_RS09795 and LF65_RS08275
   KEGG R01983

11. D-Altronate:NAD+ 3-oxidoreductase, EC 1.1.1.58
   NAD + D-Altronate <-> NADH + H+ + D-Tagaturonate  (cytosol)
   Genes: LF65_RS09800 and LF65_RS09825
   KEGG R02555

12. ATP:L-xylulose 1-phosphotransferase, EC 2.7.1.5
   ATP + L-Lyxulose <-> ADP + H+ + L-Xylulose 1-phosphate  (cytosol)
   Genes: LF65_RS02520
   KEGG R01902

13. D-altronate hydro-lyase (2-dehydro-3-deoxy-D-gluconate-forming), EC 4.2.1.7
   D-Altronate -> H2O + 2-keto-3-deoxygluconate  (cytosol)
   Genes: LF65_RS09830
   KEGG R01540

14. D-Mannonate:NAD+ 5-oxidoreductase, EC 1.1.1.57
   NAD + D-Mannonate <-> NADH + H+ + D-Fructuronate  (cytosol)
   Genes: LF65_RS03140 and LF65_RS08270 and LF65_RS07935 and LF65_RS22420 and LF65_RS25375
   KEGG R02454

15. D-glucuronate aldose-ketose-isomerase, EC 5.3.1.12
   Glucuronate <-> D-Fructuronate  (cytosol)
   Genes: LF65_RS25370 and LF65_RS22415 and LF65_RS09795 and LF65_RS08275
   KEGG R01482

16. D-mannonate hydro-lyase, EC 4.2.1.8
   D-Mannonate -> H2O + 2-keto-3-deoxygluconate  (cytosol)
   Genes: LF65_RS08265 and LF65_RS12005 and LF65_RS03135 and LF65_RS22425 and LF65_RS25380
   KEGG R05606

Genes: LF65_RS07980, LF65_RS15190, LF65_RS20305, LF65_RS03010, LF65_RS24315, LF65_RS24300, LF65_RS17380, LF65_RS24325, LF65_RS07950, LF65_RS15195, LF65_RS09175, LF65_RS05685, LF65_RS05940, LF65_RS25170, LF65_RS19010, LF65_RS25370, LF65_RS22415, LF65_RS09795, LF65_RS08275, LF65_RS09800, LF65_RS09825, LF65_RS02520, LF65_RS09830, LF65_RS03140, LF65_RS08270, LF65_RS07935, LF65_RS22420, LF65_RS25375, LF65_RS08265, LF65_RS12005, LF65_RS03135, LF65_RS22425, LF65_RS25380

Subsystem: Pentose and glucuronate interconversions